One subsystem of bsubtilis (hollowjellyfish0405/GEM-Analysis-gapseq-AlphaGEM-Zebrafish), a genome-scale metabolic model of an organism or community that the file does not name: 4 reactions and 4 genes.

1. alpha or beta glcosidase (acting on maltotridecaose), EC 3.2.1.1
   6 H2O + Maltotridecaose-e0 → D-Glucose + 6 Maltose  (extracellular space)
   Genes: sp_O05242_O05242 or sp_O06994_O06994 or sp_O34364_O34364 or sp_P39795_P39795

2. alpha or beta glcosidase (acting on maltooctaose), EC 3.2.1.1
   3 H2O + Maltooctaose-e0 → 4 Maltose  (extracellular space)
   Genes: sp_O05242_O05242 or sp_O06994_O06994 or sp_O34364_O34364 or sp_P39795_P39795

3. alpha or beta glcosidase (acting on maltohexose), EC 3.2.1.1
   2 H2O + Maltohexaose-e0 → 3 Maltose  (extracellular space)
   Genes: sp_O05242_O05242 or sp_O06994_O06994 or sp_O34364_O34364 or sp_P39795_P39795

4. alpha or beta glcosidase (acting on maltoundecaose), EC 3.2.1.1
   5 H2O + Maltoundecaose-e0 → D-Glucose + 5 Maltose  (extracellular space)
   Genes: sp_O05242_O05242 or sp_O06994_O06994 or sp_O34364_O34364 or sp_P39795_P39795

Subsystem: starch degradation II